NAD biosynthesis in Saccharomyces cerevisiae
Subsystem of Lahtvee2016 - Automatically generated model for S. cerevisiae - ref2 (BioModels MODEL1511100019), a genome-scale metabolic model of Saccharomyces cerevisiae. It holds 4 reactions.

1. Purine-nucleoside phosphorylase (U103__OLD), EC 2.4.2.1
   adenosine + phosphate <-> alpha-D-ribose 1-phosphate + adenine  (cytosol)

2. Purine-nucleoside phosphorylase (U104__OLD), EC 2.4.2.1
   guanosine + phosphate <-> alpha-D-ribose 1-phosphate + guanine  (cytosol)

3. NADH kinase POS5, mitochondrial (r0458), EC 2.7.1.86
   ATP + NAD(+) -> ADP + NADP(+)  (cytosol)

4. NADP phosphatase (U101__OLD), EC 3.1.2.-
   NADP(+) + H2O -> NAD(+) + phosphate  (cytosol)